One subsystem of model_Bpertussis_diamond_auto (BioSystemsUM/merlinv4_paper), a genome-scale metabolic model of an organism or community that the file does not name: 6 reactions and 4 genes.

1. 2 Monodehydroascorbate <=> Dehydroascorbate + Ascorbate, EC 1.11.1.11
   2 Monodehydroascorbate ⇌ Ascorbate + Dehydroascorbate  (inside)

2. Ascorbate <=> L-xylo-Hexulonolactone, EC 1.1.3.8
   Ascorbate ⇌ L-xylo-Hexulonolactone  (inside)

3. Ascorbate + 2 Ferricytochrome c <=> Dehydroascorbate + 2 Ferrocytochrome c + 2 H+, EC 1.3.2.3
   2 Ferricytochrome c + Ascorbate ⇌ 2 H+ + 2 Ferrocytochrome c + Dehydroascorbate  (inside)

4. D-Glucuronolactone + NAD+ + 2 H2O <=> D-Glucarate + NADH + H+, EC 1.2.1.3
   D-Glucuronolactone + 2 H2O + NAD+ ⇌ H+ + NADH + D-Glucarate  (inside)
   Genes: BP0465 or BP2157 or BP2303

5. UDP-glucose + H2O + 2 NAD+ <=> UDP-glucuronate + 2 NADH + 2 H+, EC 1.1.1.22
   H2O + 2 NAD+ + UDP-glucose ⇌ 2 H+ + 2 NADH + UDP-glucuronate  (inside)
   Genes: BP3728

6. 2,5-Dioxopentanoate + NADP+ + H2O <=> 2-Oxoglutarate + NADPH + H+, EC 1.2.1.26, 1.2.1.3
   H2O + 2,5-Dioxopentanoate + NADP+ ⇌ H+ + NADPH + 2-Oxoglutarate  (inside)
   Genes: BP0465 or BP2157 or BP2303

Genes: BP0465, BP2157, BP2303, BP3728

Subsystem: Ascorbate and aldarate metabolism